One subsystem of bsub (cdanielmachado/carveme), a genome-scale metabolic model of Bacillus subtilis subsp. subtilis str. 168: 61 reactions and 3 genes.
The model file names no subsystems; reactions are grouped by the subsystem or pathway that their identifiers have in BiGG, VMH, KEGG or MetaCyc, so a group may be only a fragment of its pathway.

reaction | equation | compartment | EC | gene rule | PMID
Meso-2,6-Diaminoheptanedioate transport via diffusion (extracellular to periplasm) | Meso-2,6-Diaminoheptanedioate [extracellular space] <-> Meso-2,6-Diaminoheptanedioate [periplasm] | several | - | - | -
Acetaldehyde transport via diffusion (extracellular to periplasm) | Acetaldehyde [extracellular space] <-> Acetaldehyde [periplasm] | several | - | - | -
N-Acetyl-D-glucosamine transport via diffusion (extracellular to periplasm) | N-Acetyl-D-glucosamine [extracellular space] <-> N-Acetyl-D-glucosamine [periplasm] | several | - | - | -
N-acetylmuramate transport via diffusion (extracellular to periplasm) | N-Acetylmuramate [extracellular space] -> N-Acetylmuramate [periplasm] | several | - | - | -
Acetate transport via diffusion (extracellular to periplasm) | Acetate [extracellular space] <-> Acetate [periplasm] | several | - | motB [BSU13680] or motS [BSU29720] | -
GlcNAc-anhMurNAc transport via diffusion (extracellular to periplasm) | N-Acetyl-D-glucosamine(anhydrous)N-Acetylmuramic acid [extracellular space] <-> N-Acetyl-D-glucosamine(anhydrous)N-Acetylmuramic acid [periplasm] | several | - | - | -
L-arabinose transport via diffusion (extracellular to periplasm) | L-Arabinose [extracellular space] <-> L-Arabinose [periplasm] | several | - | - | -
L-asparagine transport via diffusion (extracellular to periplasm) | L-Asparagine [extracellular space] <-> L-Asparagine [periplasm] | several | - | - | -
Beta-alanine transport via diffusion (extracellular to periplasm) | Beta-Alanine [extracellular space] <-> Beta-Alanine [periplasm] | several | - | - | -
Butyrate transport via diffusion (extracellular to periplasm) | Butyrate (n-C4:0) [extracellular space] <-> Butyrate (n-C4:0) [periplasm] | several | - | motB [BSU13680] or motS [BSU29720] | -
Calcium (Ca+2) transport via diffusion (extracellular to periplasm) | Calcium [extracellular space] <-> Calcium [periplasm] | several | 3.6.3.8 | motB [BSU13680] or motS [BSU29720] | -
Cadmium (Cd+2) transport via diffusion (extracellular to periplasm) | Cadmium [extracellular space] <-> Cadmium [periplasm] | several | - | motB [BSU13680] or motS [BSU29720] | -
L-Cysteinylglycine transport via diffusion (extracellular to periplasm) | Cys Gly [extracellular space] <-> Cys Gly [periplasm] | several | - | - | -
Chloride (Cl-1) transport via diffusion (extracellular to periplasm) | Chloride [extracellular space] <-> Chloride [periplasm] | several | - | motB [BSU13680] or motS [BSU29720] | -
CO2 transport via diffusion (extracellular to periplasm) | CO2 [extracellular space] <-> CO2 [periplasm] | several | - | motB [BSU13680] or motS [BSU29720] | -
Cobalt (Co+2) transport via diffusion (extracellular to periplasm) | Co2+ [extracellular space] <-> Co2+ [periplasm] | several | - | motB [BSU13680] or motS [BSU29720] | -
Copper (Cu+2) transport via diffusion (extracellular to periplasm) | Copper [extracellular space] <-> Copper [periplasm] | several | - | motB [BSU13680] or motS [BSU29720] | -
1,5-Diaminopentane transport via diffusion (extracellular to periplasm) | 1,5-Diaminopentane [extracellular space] <-> 1,5-Diaminopentane [periplasm] | several | - | - | -
D-serine transport via diffusion (extracellular to periplasm) | D-Serine [extracellular space] <-> D-Serine [periplasm] | several | - | - | -
Ethanol transport via diffusion (extracellular to periplasm) | Ethanol [extracellular space] <-> Ethanol [periplasm] | several | - | motB [BSU13680] or motS [BSU29720] | -
Formaldehyde transport via diffusion (extracellular to periplasm) | Formaldehyde [extracellular space] <-> Formaldehyde [periplasm] | several | - | - | -
Iron (II) transport via diffusion (extracellular to periplasm) | Fe2+ [extracellular space] <-> Fe2+ [periplasm] | several | - | motB [BSU13680] or era [BSU25290] or motS [BSU29720] | -
Iron (III) transport via diffusion (extracellular to periplasm) | Iron (Fe3+) [extracellular space] <-> Iron (Fe3+) [periplasm] | several | - | motB [BSU13680] or motS [BSU29720] | -
Formate transport via diffusion (extracellular to periplasm) | Formate [extracellular space] <-> Formate [periplasm] | several | - | motB [BSU13680] or motS [BSU29720] | -
Fructoselysine transporter via diffusion (extracellular) | Fructoselysine [extracellular space] <-> Fructoselysine [periplasm] | several | - | - | -
D-galacturonate transport via diffusion (extracellular to periplasm) | D-Galacturonate [extracellular space] <-> D-Galacturonate [periplasm] | several | - | motB [BSU13680] or motS [BSU29720] | -
D-glucuronat transport via diffusion (extracellular to periplasm) | D-Glucuronate [extracellular space] <-> D-Glucuronate [periplasm] | several | - | motB [BSU13680] or motS [BSU29720] | -
L-glutamine transport via diffusion (extracellular to periplasm) | L-Glutamine [extracellular space] <-> L-Glutamine [periplasm] | several | - | - | -
Glycine betaine transport via diffusion (extracellular to periplasm) | Glycine betaine [extracellular space] <-> Glycine betaine [periplasm] | several | - | - | -
Glycerol transport via diffusion (extracellular to periplasm) | Glycerol [extracellular space] <-> Glycerol [periplasm] | several | - | motB [BSU13680] or motS [BSU29720] | -
H2O transport via diffusion (extracellular to periplasm) | H2O [extracellular space] <-> H2O [periplasm] | several | - | motB [BSU13680] or motS [BSU29720] | -
Hydrogen transport via diffusion (extracellular to periplasm) | Hydrogen [extracellular space] <-> Hydrogen [periplasm] | several | - | motB [BSU13680] or motS [BSU29720] | -
Hypoxanthine transport via diffusion (extracellular to periplasm) | Hypoxanthine [extracellular space] <-> Hypoxanthine [periplasm] | several | - | motB [BSU13680] or motS [BSU29720] | -
Proton transport via diffusion (extracellular to periplasm) | H+ [extracellular space] <-> H+ [periplasm] | several | - | motB [BSU13680] or motS [BSU29720] | -
Isethionate transport via diffusion (extracellular to periplasm) | Isethionic acid [extracellular space] <-> Isethionic acid [periplasm] | several | - | motB [BSU13680] or motS [BSU29720] | -
Potassium transport via diffusion (extracellular to periplasm) | Potassium [extracellular space] <-> Potassium [periplasm] | several | - | motB [BSU13680] or motS [BSU29720] | -
L-alanyl-L-glutamate transport via diffusion (extracellular to periplasm) | L-alanine-L-glutamate [extracellular space] <-> L-alanine-L-glutamate [periplasm] | several | - | - | -
L-leucine transport via diffusion (extracellular to periplasm) | L-Leucine [extracellular space] <-> L-Leucine [periplasm] | several | - | motB [BSU13680] or motS [BSU29720] | -
L-lysine transport via diffusion (extracellular to periplasm) | L-Lysine [extracellular space] <-> L-Lysine [periplasm] | several | - | motB [BSU13680] or motS [BSU29720] | -
Methanol transport via diffusion (extracellular to periplasm) | Methanol [extracellular space] <-> Methanol [periplasm] | several | - | motB [BSU13680] or motS [BSU29720] | -
Magnesium (Mg+2) transport via diffusion (extracellular to periplasm) | Magnesium [extracellular space] <-> Magnesium [periplasm] | several | - | motB [BSU13680] or motS [BSU29720] | -
Manganese (Mn+2) transport via diffusion (extracellular to periplasm) | Manganese [extracellular space] <-> Manganese [periplasm] | several | - | motB [BSU13680] or motS [BSU29720] | -
Molybdate transport via diffusion (extracellular to periplasm) | Molybdate [extracellular space] <-> Molybdate [periplasm] | several | - | motB [BSU13680] or motS [BSU29720] | -
Methanesulfonate transport via diffusion (extracellular to periplasm) | Methanesulfonate [extracellular space] <-> Methanesulfonate [periplasm] | several | - | motB [BSU13680] or motS [BSU29720] | -
Sodium transport via diffusion (extracellular to periplasm) | Sodium [extracellular space] <-> Sodium [periplasm] | several | - | motB [BSU13680] or motS [BSU29720] | -
Ammonia transport via diffusion (extracellular to periplasm) | Ammonium [extracellular space] <-> Ammonium [periplasm] | several | - | motB [BSU13680] or motS [BSU29720] | -
Nickel transport via diffusion (extracellular to periplasm) | Nickel [extracellular space] <-> Nickel [periplasm] | several | - | motB [BSU13680] or motS [BSU29720] | -
Nitrite transport via diffusion (extracellular to periplasm) | Nitrite [extracellular space] <-> Nitrite [periplasm] | several | - | motB [BSU13680] or motS [BSU29720] | -
Nitrate transport via diffusion (extracellular to periplasm) | Nitrate [extracellular space] <-> Nitrate [periplasm] | several | - | motB [BSU13680] or motS [BSU29720] | -
Phosphate transport via diffusion (extracellular to periplasm) | Phosphate [extracellular space] <-> Phosphate [periplasm] | several | - | motB [BSU13680] or motS [BSU29720] | -
Propionate transport via diffusion | Propionate (n-C3:0) [extracellular space] <-> Propionate (n-C3:0) [periplasm] | several | - | motB [BSU13680] or motS [BSU29720] | -
Putrescine transport via diffusion (extracellular to periplasm) | Putrescine [extracellular space] <-> Putrescine [periplasm] | several | - | - | -
Pyruvate transport via diffusion (extracellular to periplasm) | Pyruvate [extracellular space] <-> Pyruvate [periplasm] | several | - | motB [BSU13680] or motS [BSU29720] | -
Ribose transport via diffusion (extracellular to periplasm) | D-Ribose [extracellular space] <-> D-Ribose [periplasm] | several | - | - | -
L-serine transport via diffusion (extracellular to periplasm) | L-Serine [extracellular space] <-> L-Serine [periplasm] | several | - | - | -
Sulfite transport via diffusion (extracellular to periplasm) | Sulfite [extracellular space] <-> Sulfite [periplasm] | several | - | motB [BSU13680] or motS [BSU29720] | -
Sulfate transport via diffusion (extracellular to periplasm) | Sulfate [extracellular space] <-> Sulfate [periplasm] | several | - | motB [BSU13680] or motS [BSU29720] | -
Taurine transport via diffusion (extracellular to periplasm) | Taurine [extracellular space] <-> Taurine [periplasm] | several | - | motB [BSU13680] or motS [BSU29720] | -
Trehalose transport via diffusion (extracellular to periplasm) | Trehalose [extracellular space] <-> Trehalose [periplasm] | several | - | - | -
Thiosulfate transport via diffusion (extracellular to periplasm) | Thiosulfate [extracellular space] <-> Thiosulfate [periplasm] | several | - | motB [BSU13680] or motS [BSU29720] | -
Zinc (Zn+2) transport via diffusion (extracellular to periplasm) | Zinc [extracellular space] <-> Zinc [periplasm] | several | - | motB [BSU13680] or motS [BSU29720] | -

Subsystem: Transport, Outer Membrane Porin